One subsystem of Path2Models BMID000000141685, a genome-scale metabolic model of Vibrio furnissii (strain DSM 14383 / NCTC 11218): 3 reactions and 4 genes.
The model assigns no subsystems; reactions are grouped by the KEGG pathway of their KEGG reaction, so a group may be only a fragment of its pathway. Arrows are two-way because the pipeline did not curate directions.

1. R08042, EC 1.-.-.-
   H2O + 2-hydroxylamino-4,6-dinitrotoluene + 2 NAD(+) ⇌ 2 H(+) + 2 NADH(2-) + 2,4,6-trinitrotoluene  (intracellular)
   Genes: vfu_A01022 or vfu_A01798 or vfu_B00464 or vfu_B01150

2. R08017, EC 1.-.-.-
   2 H(+) + 2 NADH(2-) + 2,4,6-trinitrotoluene ⇌ 4-hydroxylamino-2,6-dinitrotoluene + H2O + 2 NAD(+)  (intracellular)
   Genes: vfu_A01022 or vfu_A01798 or vfu_B00464 or vfu_B01150

3. R08014, EC 1.-.-.-, 1.7.1.-
   2 H(+) + 2,4,6-trinitrotoluene + 2 NADPH ⇌ 4-hydroxylamino-2,6-dinitrotoluene + H2O + 2 NADP(+)  (intracellular)
   Genes: vfu_A01022 or vfu_A01798 or vfu_B00464 or vfu_B01150

Subsystem: Nitrotoluene degradation